One subsystem of Lactobacillus casei subsp. casei ATCC 393 (Tjmoutinho/Lactobacillus), a genome-scale metabolic model of Lacticaseibacillus casei DSM 20011 = JCM 1134 = ATCC 393: 4 reactions and 3 genes.
The model file names no subsystems; reactions are grouped by the subsystem or pathway that their identifiers have in BiGG, VMH, KEGG or MetaCyc, so a group may be only a fragment of its pathway.

1. beta-D-Galactosyl-1,4-beta-D-glucosylceramide galactohydrolase, EC 3.2.1.23
   H2O + LacCer <=> Galactose + Glucocerebroside  (cytosol)
   Genes: 219334_._4_._peg_._245

2. beta-D-Galactosyl-1,4-beta-D-glucosylceramide galactohydrolase, EC 3.2.1.23
   H2O + LacCer <=> beta D-Galactose + Glucocerebroside  (cytosol)
   Genes: 219334_._4_._peg_._245

3. Sphingomyelin cholinephosphohydrolase, EC 3.1.4.12
   H2O + Sphingomyelin <=> H+ + Ceramide + Phosphocholine  (cytosol)
   Genes: 219334_._4_._peg_._1262

4. Acylneuraminyl hydrolase, EC 3.2.1.18
   Neu5Ac + Cerebroside <=> H2O + GM4  (cytosol)
   Genes: 219334_._4_._peg_._514

Genes: 219334_._4_._peg_._245, 219334_._4_._peg_._1262, 219334_._4_._peg_._514

Subsystem: Sphingolipid metabolism